One subsystem of BV (cumbof/muODE), a genome-scale metabolic model of an organism or community that the file does not name: 5 reactions and 5 genes.

1. UDP-3-O-[(3R)-3-hydroxymyristoyl]-N-acetylglucosamine amidohydrolase, EC 3.5.1.108
   H2O + UDP-3-O-(beta-hydroxymyristoyl)-N-acetylglucosamine <-> Acetate + UDP-3-O-(beta-hydroxymyristoyl)-D-glucosamine  (cytosol)
   Genes: CP000139_1_102

2. (3R)-3-hydroxymyristoyl-[acyl-carrier protein]:UDP-3-O-[(3R)-3-hydroxymyristoyl]-alpha-D-glucosamine N-acetyltransferase, EC 2.3.1.191
   UDP-3-O-(beta-hydroxymyristoyl)-D-glucosamine + HMA -> H+ + UDP-2,3-bis(3-hydroxytetradecanoyl)glucosamine + ACP  (cytosol)
   Genes: CP000139_1_101

3. UDP-2,3-bis[(3R)-3-hydroxymyristoyl]-alpha-D-glucosamine 2,3-bis[(3R)-3-hydroxymyristoyl]-beta-D-glucosaminyl 1-phosphate phosphohydrolase, EC 3.6.1.54
   H2O + UDP-2,3-bis(3-hydroxytetradecanoyl)glucosamine -> 2 H+ + UMP + Lipid X  (cytosol)
   Genes: CP000139_1_539

4. UDP-2,3-bis(3-hydroxytetradecanoyl)glucosamine:2,3-bis-(3-hydroxytetradecanoyl)-alpha-D-glucosaminyl-1-phosphate 2,3-bis(3-hydroxytetradecanoyl)-glucosaminyltransferase, EC 2.4.1.182
   UDP-2,3-bis(3-hydroxytetradecanoyl)glucosamine + Lipid X <-> UDP + Lipid A disaccharide  (cytosol)
   Genes: CP000139_1_1945

5. ATP:2,3,2',3'-tetrakis(3-hydroxytetradecanoyl)-D-glucosaminyl-beta-D-1,6-glucosaminyl-alpha-phosphate 4-O'-phosphotransferase, EC 2.7.1.130
   ATP + Lipid A disaccharide -> H+ + ADP + Lipid IV(A)  (cytosol)
   Genes: CP000139_1_1635

Genes: CP000139_1_539, CP000139_1_102, CP000139_1_1945, CP000139_1_1635, CP000139_1_101

Subsystem: lipid IVA biosynthesis (2,3-diamino-2,3-dideoxy-D-glucopyranose-containing)